Phenylalanine Metabolism (SMP0420821)

Organism: Escherichia coli ED1a
Category: Metabolite Pathway / Metabolic

Description:
The pathways of the metabolism of phenylalaline begins with the conversion of chorismate to prephenate through a P-protein (chorismate mutase:pheA). Prephenate then interacts with a hydrogen ion through the same previous enzyme resulting in a release of carbon dioxide, water and a phenolpyruvic acid. Three enzymes those enconde by tyrB, aspC and ilvE are involved in catalyzing the third step of these pathways, all three can contribute to the synthesis of phenylalanine: only tyrB and aspC contribute to biosynthesis of tyrosine. Phenolpyruvic acid can also be obtained from a reversivle reaction with ammonia, a reduced acceptor and a D-amino acid dehydrogenase, resulting in a water, an acceptor and a D-phenylalanine, which can be then transported into the periplasmic space by aromatic amino acid exporter. L-phenylalanine also interacts in two reversible reactions, one involved with oxygen through a catalase peroxidase resulting in a carbon dioxide and 2-phenylacetamide. The other reaction involved an interaction with oxygen through a phenylalanine aminotransferase resulting in a oxoglutaric acid and phenylpyruvic acid. L-phenylalanine can be imported into the cytoplasm through an aromatic amino acid:H+ symporter AroP. The compound can also be imported into the periplasmic space through a transporter: L-amino acid efflux transporter.

References:
PMID 2254312, PMID 6396419, PMID 9205837, PMID 3521591, PMID 3907634, PMID 3308851, PMID 3045098, PMID 9278503, PMID 16738553, PMID 3897210, PMID 6378205, PMID 3897211, PMID 392469, PMID 3550695, PMID 7934939, PMID 8265357, PMID 7906689, PMID 8905232